One subsystem of 999409.3 (emmamglass/ProbioticsAndWomensHealth), a genome-scale metabolic model of [Clostridium] clostridioforme 90B1: 15 reactions and 35 genes.
The model file names no subsystems; reactions are grouped by the subsystem or pathway that their identifiers have in BiGG, VMH, KEGG or MetaCyc, so a group may be only a fragment of its pathway.
Identifiers like stea:C0679_14595 are KEGG genes, often of other species, which seem to stand in for this genome's matching genes.

1. Acetyl-L,L-diaminopimelate aminotransferase, EC 2.6.1.-
   N-acetyl-LL-2,6-diaminopimelate + 2-Oxoglutarate <-> L-2-Acetamido-6-oxopimelate + L-Glutamate  (cytosol)
   Genes: stea:C0679_14595

2. 2-Aminoadipic Aminotransferase, EC 2.6.1.39
   L-2-Aminoadipate + 2-Oxoglutarate <-> 2-Oxoadipate + L-Glutamate  (cytosol)
   Genes: pasa:BAOM_4979 or prl:BCB70_06655 or pft:JBW_04222 or boa:Bovatus_02363 or cbol:CGC65_22950 or ctm:Cabther_A1999 or clj:CLJU_c29430

3. N-Succinyl-L-2,6-Diaminoheptanedioate:2-Oxoglutarate Amino-Transferase, EC 2.6.1.17
   2-Oxoglutarate + N-Succinyl-L-2,6-diaminopimelate <-> N-Succinyl-L-2-amino-6-oxopimelate + L-Glutamate  (cytosol)
   Genes: lacy:A4V08_09070

4. Succinyl-Coa:2,3,4,5-Tetrahydropyridine-2,6-Dicarboxylate N-Succinyltransferase, EC 2.3.1.117
   H2O + Succinyl-CoA + tetrahydrodipicolinate <-> N-Succinyl-L-2-amino-6-oxopimelate + CoA  (cytosol)

5. Acetyl-CoA:L-2,3,4,5-tetrahydrodipicolinate N2-acetyltransferase, EC 2.3.1.89
   H2O + Acetyl-CoA + tetrahydrodipicolinate <-> L-2-Acetamido-6-oxopimelate + CoA  (cytosol)
   Genes: bmur:ABE28_007105

6. N-Succinyl-LL-2,6-diaminoheptanedioate amidohydrolase, EC 3.5.1.18
   N-Succinyl-L-2,6-diaminopimelate + H2O <-> Succinate + LL-2,6-Diaminopimelate  (cytosol)
   Genes: cbol:CGC65_11590 or rul:UC8_11290 or lacy:A4V08_35160 or ror:RORB6_05865 or cso:CLS_38270 or lacy:A4V08_10585 or cbol:CGC65_22070 or cbol:CGC65_15155 or fre:Franean1_0874 or lacy:A4V08_19840

7. Ll-Dap Aminotransferase, EC 2.6.1.83
   LL-2,6-Diaminopimelate + 2-Oxoglutarate -> tetrahydrodipicolinate + H2O + L-Glutamate + H+  (cytosol)
   Genes: lacy:A4V08_26075 or cbol:CGC65_11105

8. (S)-2,3,4,5-tetrahydropyridine-2,6-dicarboxylate:NAD(P)+ oxidoreductase, EC 1.3.1.26
   NAD + tetrahydrodipicolinate <-> Dihydrodipicolinate + NADH + H+  (cytosol)
   Genes: lacy:A4V08_34255

9. (S)-2,3,4,5-tetrahydropyridine-2,6-dicarboxylate:NAD(P)+ oxidoreductase, EC 1.3.1.26
   NADP + tetrahydrodipicolinate <-> NADPH + H+ + Dihydrodipicolinate  (cytosol)
   Genes: lacy:A4V08_34255

10. DAPE, EC 5.1.1.7
   LL-2,6-Diaminopimelate <-> meso-2,6-Diaminopimelate  (cytosol)
   Genes: lacy:A4V08_26055 or lacy:A4V08_26070

11. meso-2,6-diaminoheptanedioate:NADP+ oxidoreductase (deaminating), EC 1.4.1.16
   meso-2,6-Diaminopimelate + H2O + NADP <-> L-2-Amino-6-oxopimelate + NADPH + NH3 + H+  (cytosol)
   Genes: cbol:CGC65_18255

12. Udp-N-Acetylmuramoyl-L-Alanyl-D-Glutamate:(L)-Meso-2,6-Diaminoheptanedioate Gamma-Ligase (Adp-Forming), EC 6.3.2.13
   ATP + meso-2,6-Diaminopimelate + UDP-N-acetylmuramoyl-L-alanyl-D-glutamate -> UDP-N-acetylmuramoyl-L-alanyl-D-gamma-glutamyl-meso-2-6-diaminopimelate + ADP + Phosphate + H+  (cytosol)
   Genes: lacy:A4V08_02640

13. UDP-N-acetylmuramoyl-L-alanyl-D-glutamyl-meso-2,6-diaminopimeloyl-D-alanyl-D-alanine synthetase, EC 6.3.2.10, 6.3.2.15
   UDP-N-acetylmuramoyl-L-alanyl-D-gamma-glutamyl-meso-2-6-diaminopimelate + ATP + Ala-Ala <-> UDP-N-acetylmuramoyl-L-alanyl-D-glutamyl-6-carboxy-L-lysyl-D-alanyl- D-alanine + ADP + Phosphate + H+  (cytosol)
   Genes: dsf:UWK_01734 or lacy:A4V08_02635 or slac:SKTS_14590 or hmo:HM1_1592 or halk:CUU95_12670

14. DAP-decarboxylase, EC 4.1.1.20
   H+ + meso-2,6-Diaminopimelate -> CO2 + L-Lysine  (cytosol)
   Genes: cbol:CGC65_28790 or lacy:A4V08_25035 or caer:CSV91_01285

15. N6-Acetyl-LL-2,6-diaminoheptanedioate amidohydrolase, EC 3.5.1.47
   N-acetyl-LL-2,6-diaminopimelate + H2O <-> LL-2,6-Diaminopimelate + Acetate  (cytosol)

Genes: lacy:A4V08_26075, cbol:CGC65_11105, stea:C0679_14595, lacy:A4V08_34255, pasa:BAOM_4979, prl:BCB70_06655, pft:JBW_04222, boa:Bovatus_02363, cbol:CGC65_22950, ctm:Cabther_A1999, clj:CLJU_c29430, dsf:UWK_01734, lacy:A4V08_02635, slac:SKTS_14590, hmo:HM1_1592, halk:CUU95_12670, cbol:CGC65_11590, rul:UC8_11290, lacy:A4V08_35160, ror:RORB6_05865, cso:CLS_38270, lacy:A4V08_10585, cbol:CGC65_22070, cbol:CGC65_15155, fre:Franean1_0874, lacy:A4V08_19840, cbol:CGC65_18255, lacy:A4V08_26055, lacy:A4V08_26070, lacy:A4V08_02640, bmur:ABE28_007105, lacy:A4V08_09070, cbol:CGC65_28790, lacy:A4V08_25035, caer:CSV91_01285

Subsystem: Lysine biosynthesis